Glycerolipid metabolism in Eggerthella lenta DSM 2243
Subsystem of 479437.5 (emmamglass/PATHGENN), a genome-scale metabolic model of Eggerthella lenta DSM 2243. It holds 9 reactions and 13 genes.
The model file names no subsystems; reactions are grouped by the subsystem or pathway that their identifiers have in BiGG, VMH, KEGG or MetaCyc, so a group may be only a fragment of its pathway.
Gene identifiers with a prefix, such as ele:Elen_2479, appear to be sequence matches in KEGG and can belong to other species.

1. D-Glyceraldehyde:Nad+ Oxidoreductase, EC 1.2.1.3
   H2O + NAD + D-Glyceraldehyde -> NADH + 2 H+ + Glycerate  (cytosol)
   Genes: ele:Elen_2479 or ele:Elen_1838

2. Triacylglycerol acylhydrolase, EC 3.1.1.3
   Triglyceride + H2O <-> 1,2-Diacyl-sn-glycerol + H+ + Fatty acid  (cytosol)
   Genes: dwd:DSCW_26420

3. Monoacylglycerol Acylhydrolase, EC 3.1.1.23, 3.1.1.79
   Glyceride + H2O <-> Carboxylic acid + Glycerol + H+  (cytosol)
   Genes: sdo:SD1155_03255 or nsr:NS506_03134

4. Diacylglycerol Acylhydrolase, EC 3.1.1.3, 3.1.1.79
   H2O + 1,2-Diacyl-sn-glycerol <-> Carboxylic acid + H+ + Glyceride  (cytosol)
   Genes: dwd:DSCW_26420

5. ATP:glycerol 3-phosphotransferase, EC 2.7.1.30
   ATP + Glycerol <-> ADP + H+ + Glycerol-3-phosphate  (cytosol)
   Genes: eyy:EGYY_21100

6. Diglucosyl diacylglycerol synthase, EC 2.4.1.-, 2.4.1.315
   Glcbeta1->3acyl2Gro + UDP-glucose <-> Diglucosyl-diacylglycerol + UDP  (cytosol)
   Genes: ele:Elen_1241

7. Phosphatidylglycerol:Membrane-Derived-Oligosaccharide-D-Glucose Glycerophosphotransferase, EC 2.7.8.20
   Phosphatidylglycerol + Diglucosyl-diacylglycerol <-> Glycerophosphoglycoglycerolipid + 1,2-Diacyl-sn-glycerol  (cytosol)
   Genes: pcx:LPB68_18355 or orn:DV701_17895

8. UDPglucose:1,2-diacylglycerol 3-D-glucosyltransferase, EC 2.4.1.157, 2.4.1.336
   1,2-Diacyl-sn-glycerol + UDP-glucose <-> Glcbeta1->3acyl2Gro + UDP  (cytosol)
   Genes: ele:Elen_1241 or pcat:Pcatena_07100

9. ATP:1,2-diacylglycerol 3-phosphotransferase, EC 2.7.1.107
   ATP + 1,2-Diacyl-sn-glycerol <-> ADP + H+ + 1,2-diacyl-sn-glycerol 3-phosphate  (cytosol)
   Genes: ddt:AAY81_06460 or bana:BARAN1_1060 or ele:Elen_1641